Pathway: Metabolic pathways - Vibrio navarrensis (part 7 of 7)
KEGG pathway vnv01100
Organism: Vibrio navarrensis (Prokaryotes > Bacteria > other Gammaproteobacteria > Vibrio)
Genes are placed on KEGG's reference pathway by orthology. The organism may not use every step.
Only part of this genome's gene assignments is listed here.

[Further reactions]
* Reduced FMN <=> FMN. Reduced FMN + NADP+ <=> FMN + NADPH + H+ (R05706, EC 1.5.1.38). Catalysed by FMN reductase: ssuE.
* S-Formylglutathione <=> Formate. S-Formylglutathione + H2O <=> Formate + Glutathione (R00527, EC 3.1.2.12). Catalysed by S-formylglutathione hydrolase: fghA (IF132_12005).
* Trimethylamine <=> Trimethylamine N-oxide. Trimethylamine + 2 Ferricytochrome c + H2O <=> Trimethylamine N-oxide + 2 Ferrocytochrome c + 2 H+ (R02560, EC 1.7.2.3). Catalysed by trimethylamine-N-oxide reductase (cytochrome c): torA (IF132_20925).
* Molybdoenzyme molybdenum cofactor <=> Guanylyl molybdenum cofactor. Molybdoenzyme molybdenum cofactor + GTP <=> Guanylyl molybdenum cofactor + Diphosphate (R11581, EC 2.7.7.77). Catalysed by molybdenum cofactor guanylyltransferase: mobA (IF132_08150).
* 5-Oxoproline <=> L-Glutamate. ATP + 5-Oxoproline + 2 H2O <=> ADP + Orthophosphate + L-Glutamate (R00251, EC 3.5.2.9). Catalysed by 5-oxoprolinase (ATP-hydrolysing) subunit A: IF132_03980.
* Propanoate <=> Propanoyl-CoA. ATP + Propanoate + CoA <=> AMP + Diphosphate + Propanoyl-CoA (R00925, EC 6.2.1.1, 6.2.1.17). Catalysed by acetyl-CoA synthetase: acs; propionyl-CoA synthetase: IF132_08535.
* Propanoate <=> Propanoyl phosphate. ATP + Propanoate <=> ADP + Propanoyl phosphate (R01353, EC 2.7.2.1). Catalysed by acetate kinase: IF132_20345.
* D-Tagatose 6-phosphate <=> D-Tagatose 1,6-bisphosphate. D-Tagatose 6-phosphate + ATP <=> D-Tagatose 1,6-bisphosphate + ADP (R03236, EC 2.7.1.11). Catalysed by 6-phosphofructokinase 1: pfkA.
* D-Tagatose 6-phosphate <=> D-Tagatose 1,6-bisphosphate. CTP + D-Tagatose 6-phosphate <=> CDP + D-Tagatose 1,6-bisphosphate (R03237, EC 2.7.1.11). Catalysed by 6-phosphofructokinase 1: pfkA.
* D-Tagatose 6-phosphate <=> D-Tagatose 1,6-bisphosphate. UTP + D-Tagatose 6-phosphate <=> UDP + D-Tagatose 1,6-bisphosphate (R03238, EC 2.7.1.11). Catalysed by 6-phosphofructokinase 1: pfkA.
* D-Tagatose 6-phosphate <=> D-Tagatose 1,6-bisphosphate. ITP + D-Tagatose 6-phosphate <=> IDP + D-Tagatose 1,6-bisphosphate (R03239, EC 2.7.1.11). Catalysed by 6-phosphofructokinase 1: pfkA.
* myo-Inositol 4-phosphate <=> myo-Inositol. myo-Inositol 4-phosphate + H2O <=> myo-Inositol + Orthophosphate (R01186, EC 3.1.3.25). Catalysed by myo-inositol-1(or 4)-monophosphatase: suhB.
* Carboxyspermidine <=> Spermidine. Carboxyspermidine <=> Spermidine + CO2 (R09081, EC 4.1.1.96). Catalysed by carboxynorspermidine decarboxylase: nspC.
* 3,4-Dihydroxymandelaldehyde <=> 3,4-Dihydroxyphenylethyleneglycol. 3,4-Dihydroxyphenylethyleneglycol + NAD+ <=> 3,4-Dihydroxymandelaldehyde + NADH + H+ (R04880, EC 1.1.1.1). Catalysed by acetaldehyde dehydrogenase / alcohol dehydrogenase: adhE; alcohol dehydrogenase: yiaY (IF132_03065).
* L-Glutamate 5-semialdehyde <=> L-Glutamate. L-Glutamate 5-semialdehyde + NAD+ + H2O <=> L-Glutamate + NADH + H+ (R00245, EC 1.2.1.88). Catalysed by RHH-type transcriptional regulator, proline utilization regulon repressor / proline dehydrogenase / delta 1-pyrroline-5-carboxylate dehydrogenase: putA.
* 3'-Phosphoadenylyl sulfate <=> Adenylyl sulfate. 3'-Phosphoadenylyl sulfate + H2O <=> Adenylyl sulfate + Orthophosphate (R00508, EC 3.1.3.7). Catalysed by 3'(2'), 5'-bisphosphate nucleotidase: cysQ (IF132_14550).
* sn-Glycerol 3-phosphate <=> Glycerone phosphate. sn-Glycerol 3-phosphate + NAD+ <=> Glycerone phosphate + NADH + H+ (R00842, EC 1.1.1.94). Catalysed by glycerol-3-phosphate dehydrogenase (NAD(P)+): gpsA (IF132_16565).
* sn-Glycerol 3-phosphate <=> Glycerone phosphate. sn-Glycerol 3-phosphate + NADP+ <=> Glycerone phosphate + NADPH + H+ (R00844, EC 1.1.1.94). Catalysed by glycerol-3-phosphate dehydrogenase (NAD(P)+): gpsA.
* sn-Glycerol 3-phosphate <=> Glycerol. ATP + Glycerol <=> ADP + sn-Glycerol 3-phosphate (R00847, EC 2.7.1.30). Catalysed by glycerol kinase: glpK (IF132_18940).
* sn-Glycerol 3-phosphate <=> Glycerone phosphate. sn-Glycerol 3-phosphate + FAD <=> Glycerone phosphate + FADH2 (R00848, EC 1.1.5.3). Catalysed by glycerol-3-phosphate dehydrogenase: glpA (IF132_03030), glpD (IF132_18930); glycerol-3-phosphate dehydrogenase subunit B: glpB (IF132_03035); glycerol-3-phosphate dehydrogenase subunit C: glpC (IF132_03040).
* sn-Glycerol 3-phosphate <=> 1-Acyl-sn-glycerol 3-phosphate. Acyl phosphate + sn-Glycerol 3-phosphate <=> 1-Acyl-sn-glycerol 3-phosphate + Orthophosphate (R12241, EC 2.3.1.275). Catalysed by acyl phosphate:glycerol-3-phosphate acyltransferase: plsY (IF132_13130).
* 1,2-Diacyl-sn-glycerol <=> Phosphatidate. ATP + 1,2-Diacyl-sn-glycerol <=> ADP + Phosphatidate (R02240, EC 2.7.1.107). Catalysed by diacylglycerol kinase (ATP): IF132_00005.
* N-Acetyl-D-glucosamine 6-phosphate <=> D-Glucosamine 6-phosphate. N-Acetyl-D-glucosamine 6-phosphate + H2O <=> D-Glucosamine 6-phosphate + Acetate (R02059, EC 3.5.1.25). Catalysed by N-acetylglucosamine-6-phosphate deacetylase: nagA (IF132_11160).
* N-Acetyl-D-glucosamine 6-phosphate <=> N-Acetylmuramic acid 6-phosphate. (R)-Lactate + N-Acetyl-D-glucosamine 6-phosphate <=> N-Acetylmuramic acid 6-phosphate + H2O (R08555, EC 4.2.1.126). Catalysed by N-acetylmuramic acid 6-phosphate etherase: murQ (IF132_00150).
* Globotriaosylceramide <=> Globoside. H2O + Globoside <=> N-Acetyl-D-galactosamine + Globotriaosylceramide (R05963, EC 3.2.1.52). Catalysed by hexosaminidase: IF132_00435, IF132_18580.
* GM3 <=> GM2. GM2 + H2O <=> GM3 + N-Acetyl-D-galactosamine (R06004, EC 3.2.1.52). Catalysed by hexosaminidase: IF132_00435, IF132_18580.
* CDP-diacylglycerol <=> Phosphatidylglycerophosphate. CDP-diacylglycerol + sn-Glycerol 3-phosphate <=> CMP + Phosphatidylglycerophosphate (R01801, EC 2.7.8.5). Catalysed by CDP-diacylglycerol---glycerol-3-phosphate 3-phosphatidyltransferase: pgsA (IF132_09465).
* Phosphatidylglycerophosphate <=> Phosphatidylglycerol. Phosphatidylglycerophosphate + H2O <=> Phosphatidylglycerol + Orthophosphate (R02029, EC 3.1.3.27). Catalysed by phosphatidylglycerophosphatase A: pgpA (IF132_11890).
* Cardiolipin <=> Phosphatidylglycerol. 2 Phosphatidylglycerol <=> Cardiolipin + Glycerol (R07390, EC 2.7.8.-). Catalysed by cardiolipin synthase A/B: cls (IF132_21055).
* D-Glucose 6-phosphate <=> D-Fructose 6-phosphate (R00771, EC 5.3.1.9). Catalysed by glucose-6-phosphate isomerase: pgi.
* Lactosylceramide sulfate <=> Gangliotriaosylceramide-II3 sulfate. Gangliotriaosylceramide-II3 sulfate + H2O <=> Lactosylceramide sulfate + N-Acetyl-D-galactosamine (R12963, EC 3.2.1.52). Catalysed by hexosaminidase: IF132_00435, IF132_18580.
* Cys-Gly <=> Glycine + L-Cysteine. Cys-Gly + H2O <=> L-Cysteine + Glycine (R00899, EC 3.4.11.1, 3.4.11.2, 3.4.11.23). Catalysed by leucyl aminopeptidase: pepA (IF132_17700); aminopeptidase N: pepN (IF132_08355); PepB aminopeptidase: pepB (IF132_12220).
* R-S-Cysteinylglycine <=> S-Substituted L-cysteine. R-S-Cysteinylglycine + H2O <=> S-Substituted L-cysteine + Glycine (R04951, EC 3.4.11.1, 3.4.11.2, 3.4.11.23). Catalysed by leucyl aminopeptidase: pepA; aminopeptidase N: pepN; PepB aminopeptidase: pepB.
* Glutathione disulfide <=> Glutathione. 2 Glutathione + NADP+ <=> Glutathione disulfide + NADPH + H+ (R00115, EC 1.8.1.7). Catalysed by glutathione reductase (NADPH): gorA (IF132_14840).
* 4-Hydroxy-2-oxoglutarate <=> Glyoxylate. 4-Hydroxy-2-oxoglutarate <=> Pyruvate + Glyoxylate (R00470, EC 4.1.3.42). Catalysed by 2-dehydro-3-deoxyphosphogluconate aldolase / (4S)-4-hydroxy-2-oxoglutarate aldolase: IF132_14860.
* L-Asparagine <=> L-Aspartate. L-Asparagine + H2O <=> L-Aspartate + Ammonia (R00485, EC 3.5.1.1). Catalysed by L-asparaginase: ansA (IF132_20070).
* L-Asparagine <=> L-Aspartate. ATP + L-Aspartate + L-Glutamine + H2O <=> AMP + Diphosphate + L-Asparagine + L-Glutamate (R00578, EC 6.3.5.4). Catalysed by asparagine synthase (glutamine-hydrolysing): asnB (IF132_11175).
* ITP <=> IDP. ITP + H2O <=> IDP + Orthophosphate (R00719, EC 3.6.1.73). Catalysed by inosine/xanthosine triphosphatase: yjjX (IF132_12470).
* ITP <=> IMP. ITP + H2O <=> IMP + Diphosphate (R00720, EC 3.6.1.66, 3.6.1.8). Catalysed by nucleoside triphosphate diphosphatase: mazG.
* ITP <=> IDP. ATP + IDP <=> ADP + ITP (R00722, EC 2.7.4.6). Catalysed by nucleoside-diphosphate kinase: ndk.
* Ethanol <=> Acetaldehyde. Ethanol + NAD+ <=> Acetaldehyde + NADH + H+ (R00754, EC 1.1.1.1). Catalysed by acetaldehyde dehydrogenase / alcohol dehydrogenase: adhE; alcohol dehydrogenase: yiaY.
* D-Ribose <=> D-Ribose 5-phosphate. ATP + D-Ribose <=> ADP + D-Ribose 5-phosphate (R01051, EC 2.7.1.15). Catalysed by ribokinase: rbsK (IF132_03480).
* ADP-ribose <=> D-Ribose 5-phosphate. ADP-ribose + H2O <=> AMP + D-Ribose 5-phosphate (R01054, EC 3.6.1.13, 3.6.1.-). Catalysed by ADP-ribose diphosphatase: nudF (IF132_13055); ADP compounds hydrolase: nudE (IF132_14545).
* Histamine <=> L-Histidine. L-Histidine <=> Histamine + CO2 (R01167, EC 4.1.1.22). Catalysed by histidine decarboxylase: IF132_05765.
* Butanal <=> Butanoyl-CoA. Butanal + CoA + NAD+ <=> Butanoyl-CoA + NADH + H+ (R01172, EC 1.2.1.10). Catalysed by acetaldehyde dehydrogenase / alcohol dehydrogenase: adhE.
* Cob(I)alamin <=> Cobamide coenzyme. ATP + Cob(I)alamin <=> Triphosphate + Cobamide coenzyme (R01492, EC 2.5.1.17). Catalysed by cob(I)alamin adenosyltransferase: cobO.
* Deoxycytidine <=> dCMP. dCMP + H2O <=> Deoxycytidine + Orthophosphate (R01664, EC 3.1.3.5, 3.1.3.89, 3.1.3.-). Catalysed by 5'/3'-nucleotidase: surE; 5'-deoxynucleotidase: yfbR; pyrimidine 5'-nucleotidase: yjjG; 5'-nucleotidase / UDP-sugar diphosphatase: IF132_11515, IF132_21125.
* Pyridoxal <=> Pyridoxamine. Pyridoxamine + H2O + Oxygen <=> Pyridoxal + Ammonia + Hydrogen peroxide (R01710, EC 1.4.3.5). Catalysed by pyridoxamine 5'-phosphate oxidase: pdxH.
* Pyridoxal <=> Pyridoxine. Pyridoxine + Oxygen <=> Pyridoxal + Hydrogen peroxide (R01711, EC 1.4.3.5). Catalysed by pyridoxamine 5'-phosphate oxidase: pdxH.
* O-Acetyl-L-homoserine <=> L-Homoserine. Acetyl-CoA + L-Homoserine <=> CoA + O-Acetyl-L-homoserine (R01776, EC 2.3.1.31). Catalysed by homoserine O-succinyltransferase/O-acetyltransferase: metA.
* Nicotinamide-beta-riboside <=> Nicotinamide. Nicotinamide-beta-riboside + Orthophosphate <=> Nicotinamide + alpha-D-Ribose 1-phosphate (R02294, EC 2.4.2.1). Catalysed by purine-nucleoside phosphorylase: deoD.
* Nicotinamide-beta-riboside <=> Nicotinamide D-ribonucleotide. Nicotinamide D-ribonucleotide + H2O <=> Nicotinamide-beta-riboside + Orthophosphate (R02323, EC 3.1.3.5). Catalysed by 5'/3'-nucleotidase: surE; 5'-nucleotidase / UDP-sugar diphosphatase: IF132_11515, IF132_21125.
* Nicotinamide D-ribonucleotide <=> NAD+. NAD+ + H2O <=> AMP + Nicotinamide D-ribonucleotide (R00103, EC 3.6.1.22, 3.6.1.9). Catalysed by NAD+ diphosphatase: nudC; nucleoside triphosphate diphosphatase: mazG.
* Nicotinamide D-ribonucleotide <=> NAD+. ATP + Nicotinamide D-ribonucleotide <=> Diphosphate + NAD+ (R00137, EC 2.7.7.18). Catalysed by nicotinate-nucleotide adenylyltransferase: IF132_02630.
* Nicotinamide D-ribonucleotide <=> Nicotinate D-ribonucleotide. Nicotinamide D-ribonucleotide + H2O <=> Nicotinate D-ribonucleotide + Ammonia (R02322, EC 3.5.1.42). Catalysed by nicotinamide-nucleotide amidase: pncC (IF132_18175).
* Deoxycytidine <=> Deoxyuridine. Deoxycytidine + H2O <=> Deoxyuridine + Ammonia (R02485, EC 3.5.4.5). Catalysed by cytidine deaminase: cdd.
* Deoxyuridine <=> dUMP. dUMP + H2O <=> Deoxyuridine + Orthophosphate (R02102, EC 3.1.3.5, 3.1.3.89, 3.1.3.-). Catalysed by 5'/3'-nucleotidase: surE; 5'-deoxynucleotidase: yfbR; pyrimidine 5'-nucleotidase: yjjG; 5'-nucleotidase / UDP-sugar diphosphatase: IF132_11515, IF132_21125.
* Deoxyuridine <=> Uracil. Deoxyuridine + Orthophosphate <=> Uracil + 2-Deoxy-D-ribose 1-phosphate (R02484, EC 2.4.2.3, 2.4.2.4, 2.4.2.1). Catalysed by uridine phosphorylase: udp; thymidine phosphorylase: deoA; purine-nucleoside phosphorylase: deoD.
* (R)-S-Lactoylglutathione <=> Methylglyoxal. (R)-S-Lactoylglutathione <=> Glutathione + Methylglyoxal (R02530, EC 4.4.1.5). Catalysed by lactoylglutathione lyase: gloA (IF132_20200).
* beta-D-Fructose 6-phosphate <=> alpha-D-Glucose 6-phosphate. alpha-D-Glucose 6-phosphate <=> beta-D-Fructose 6-phosphate (R02740, EC 5.3.1.9). Catalysed by glucose-6-phosphate isomerase: pgi.
* 2-Deoxy-D-ribose 5-phosphate <=> D-Glyceraldehyde 3-phosphate. 2-Deoxy-D-ribose 5-phosphate <=> D-Glyceraldehyde 3-phosphate + Acetaldehyde (R01066, EC 4.1.2.4). Catalysed by deoxyribose-phosphate aldolase: deoC (IF132_18830).
* 2-Deoxy-D-ribose 5-phosphate <=> Deoxyribose. 2-Deoxy-D-ribose 5-phosphate + ADP <=> Deoxyribose + ATP (R02750, EC 2.7.1.15). Catalysed by ribokinase: rbsK.
* 3-Oxoacyl-[acyl-carrier protein] <=> (3R)-3-Hydroxyacyl-[acyl-carrier protein]. (3R)-3-Hydroxyacyl-[acyl-carrier protein] + NADP+ <=> 3-Oxoacyl-[acyl-carrier protein] + NADPH + H+ (R02767, EC 1.1.1.100). Catalysed by 3-oxoacyl-[acyl-carrier protein] reductase: IF132_05190, fabG.
* (3R)-3-Hydroxyacyl-[acyl-carrier protein] <=> trans-2,3-Dehydroacyl-[acyl-carrier protein]. (3R)-3-Hydroxyacyl-[acyl-carrier protein] <=> trans-2,3-Dehydroacyl-[acyl-carrier protein] + H2O (R10208, EC 4.2.1.59). Catalysed by 3-hydroxyacyl-[acyl-carrier protein] dehydratase / trans-2-decenoyl-[acyl-carrier protein] isomerase: fabA; 3-hydroxyacyl-[acyl-carrier-protein] dehydratase: fabZ.
* UDP-N-acetylmuramoyl-L-alanine <=> UDP-N-acetylmuramoyl-L-alanyl-D-glutamate. ATP + UDP-N-acetylmuramoyl-L-alanine + D-Glutamate <=> ADP + Orthophosphate + UDP-N-acetylmuramoyl-L-alanyl-D-glutamate (R02783, EC 6.3.2.9). Catalysed by UDP-N-acetylmuramoylalanine--D-glutamate ligase: IF132_12910.
* UDP-N-acetylmuramoyl-L-alanyl-gamma-D-glutamyl-L-lysine <=> UDPMurNAc(oyl-L-Ala-D-gamma-Glu-L-Lys-D-Ala-D-Ala). ATP + UDP-N-acetylmuramoyl-L-alanyl-gamma-D-glutamyl-L-lysine + D-Alanyl-D-alanine <=> ADP + Orthophosphate + UDPMurNAc(oyl-L-Ala-D-gamma-Glu-L-Lys-D-Ala-D-Ala) (R04573, EC 6.3.2.10). Catalysed by UDP-N-acetylmuramoyl-tripeptide--D-alanyl-D-alanine ligase: murF.
* UDPMurNAc(oyl-L-Ala-D-gamma-Glu-L-Lys-D-Ala-D-Ala) <=> MurAc(oyl-L-Ala-D-gamma-Glu-L-Lys-D-Ala-D-Ala)-diphospho-undecaprenol. UDPMurNAc(oyl-L-Ala-D-gamma-Glu-L-Lys-D-Ala-D-Ala) + di-trans,poly-cis-Undecaprenyl phosphate <=> UMP + MurAc(oyl-L-Ala-D-gamma-Glu-L-Lys-D-Ala-D-Ala)-diphospho-undecaprenol (R05629, EC 2.7.8.13). Catalysed by phospho-N-acetylmuramoyl-pentapeptide-transferase: mraY.
* MurAc(oyl-L-Ala-D-gamma-Glu-L-Lys-D-Ala-D-Ala)-diphospho-undecaprenol <=> Undecaprenyl-diphospho-N-acetylmuramoyl-(N-acetylglucosamine)-L-alanyl-gamma-D-glutamyl-L-lysyl-D-alanyl-D-alanine. MurAc(oyl-L-Ala-D-gamma-Glu-L-Lys-D-Ala-D-Ala)-diphospho-undecaprenol + UDP-N-acetyl-alpha-D-glucosamine <=> Undecaprenyl-diphospho-N-acetylmuramoyl-(N-acetylglucosamine)-L-alanyl-gamma-D-glutamyl-L-lysyl-D-alanyl-D-alanine + UDP (R05662, EC 2.4.1.227). Catalysed by UDP-N-acetylglucosamine--N-acetylmuramyl-(pentapeptide) pyrophosphoryl-undecaprenol N-acetylglucosamine transferase: murG.
* 3-Mercaptolactate <=> Mercaptopyruvate. 3-Mercaptolactate + NAD+ <=> Mercaptopyruvate + NADH + H+ (R03104, EC 1.1.1.27). Catalysed by L-lactate dehydrogenase: IF132_00360.
* UDP-N-acetylmuramoyl-L-alanine <=> UDP-N-acetylmuramate. ATP + UDP-N-acetylmuramate + L-Alanine <=> ADP + Orthophosphate + UDP-N-acetylmuramoyl-L-alanine (R03193, EC 6.3.2.8). Catalysed by UDP-N-acetylmuramate--alanine ligase: murC (IF132_12895).
* 2',3'-Cyclic AMP <=> 3'-AMP. 2',3'-Cyclic AMP + H2O <=> 3'-AMP (R03537, EC 3.1.4.16). Catalysed by 2',3'-cyclic-nucleotide 2'-phosphodiesterase / 3'-nucleotidase: cpdB (IF132_17095).
* 3'-AMP <=> Adenosine. 3'-AMP + H2O <=> Adenosine + Orthophosphate (R01562, EC 3.1.3.6). Catalysed by 2',3'-cyclic-nucleotide 2'-phosphodiesterase / 3'-nucleotidase: cpdB; 5'/3'-nucleotidase: surE.
* 2',3'-Cyclic UMP <=> 3'-UMP. 2',3'-Cyclic UMP + H2O <=> 3'-UMP (R03538, EC 3.1.4.16). Catalysed by 2',3'-cyclic-nucleotide 2'-phosphodiesterase / 3'-nucleotidase: cpdB.
* 3'-UMP <=> Uridine. 3'-UMP + H2O <=> Uridine + Orthophosphate (R01877, EC 3.1.3.6). Catalysed by 2',3'-cyclic-nucleotide 2'-phosphodiesterase / 3'-nucleotidase: cpdB; 5'/3'-nucleotidase: surE.
* Carbamate <=> Carbamoyl phosphate. ATP + Carbamate <=> ADP + Carbamoyl phosphate (R01395, EC 6.3.5.5). Catalysed by carbamoyl-phosphate synthase large subunit: carB, IF132_13975; carbamoyl-phosphate synthase small subunit: carA.
* Glutaminyl-tRNA <=> L-Glutamine. ATP + L-Glutamine + tRNA(Gln) <=> AMP + Diphosphate + Glutaminyl-tRNA (R03652, EC 6.1.1.18). Catalysed by glutaminyl-tRNA synthetase: glnS (IF132_11150).
* Phylloquinone <=> Phylloquinol. Phylloquinone + NADH + H+ <=> Phylloquinol + NAD+ (R03816, EC 1.6.5.2). Catalysed by NAD(P)H dehydrogenase (quinone): wrbA.
* 2',3'-Cyclic CMP <=> 3'-CMP. 2',3'-Cyclic CMP + H2O <=> 3'-CMP (R03929, EC 3.1.4.16). Catalysed by 2',3'-cyclic-nucleotide 2'-phosphodiesterase / 3'-nucleotidase: cpdB.
* 3'-CMP <=> Cytidine. 3'-CMP + H2O <=> Cytidine + Orthophosphate (R02370, EC 3.1.3.6). Catalysed by 2',3'-cyclic-nucleotide 2'-phosphodiesterase / 3'-nucleotidase: cpdB; 5'/3'-nucleotidase: surE.
* 3-Hydroxyisovaleryl-CoA <=> 3-Methylcrotonyl-CoA. 3-Hydroxyisovaleryl-CoA <=> 3-Methylcrotonyl-CoA + H2O (R04137, EC 4.2.1.17). Catalysed by 3-hydroxyacyl-CoA dehydrogenase / enoyl-CoA hydratase / 3-hydroxybutyryl-CoA epimerase: fadJ; 3-hydroxyacyl-CoA dehydrogenase / enoyl-CoA hydratase / 3-hydroxybutyryl-CoA epimerase / enoyl-CoA isomerase: fadB.
* Globoside <=> alpha-D-Galactosyl-(1->4)-beta-D-galactosyl-(1->4)-beta-D-glucosyl-(1<->1)-ceramide. alpha-D-Galactosyl-(1->4)-beta-D-galactosyl-(1->4)-beta-D-glucosyl-(1<->1)-ceramide + N-Acetyl-D-galactosamine <=> Globoside + H2O (R04184, EC 3.2.1.52). Catalysed by hexosaminidase: IF132_00435, IF132_18580.
* (2S,3S)-3-Hydroxy-2-methylbutanoyl-CoA <=> 2-Methylacetoacetyl-CoA. (2S,3S)-3-Hydroxy-2-methylbutanoyl-CoA + NAD+ <=> 2-Methylacetoacetyl-CoA + NADH + H+ (R04203, EC 1.1.1.35). Catalysed by 3-hydroxyacyl-CoA dehydrogenase / enoyl-CoA hydratase / 3-hydroxybutyryl-CoA epimerase: fadJ; 3-hydroxyacyl-CoA dehydrogenase / enoyl-CoA hydratase / 3-hydroxybutyryl-CoA epimerase / enoyl-CoA isomerase: fadB.
* (2S,3S)-3-Hydroxy-2-methylbutanoyl-CoA <=> 2-Methylbut-2-enoyl-CoA. (2S,3S)-3-Hydroxy-2-methylbutanoyl-CoA <=> 2-Methylbut-2-enoyl-CoA + H2O (R04204, EC 4.2.1.17). Catalysed by 3-hydroxyacyl-CoA dehydrogenase / enoyl-CoA hydratase / 3-hydroxybutyryl-CoA epimerase: fadJ; 3-hydroxyacyl-CoA dehydrogenase / enoyl-CoA hydratase / 3-hydroxybutyryl-CoA epimerase / enoyl-CoA isomerase: fadB.
* N-Acetyl-D-galactosaminyl-(N-acetylneuraminyl)-D-galactosyl-D-glucosylceramide <=> GM3. N-Acetyl-D-galactosaminyl-(N-acetylneuraminyl)-D-galactosyl-D-glucosylceramide + H2O <=> GM3 + N-Acetyl-D-galactosamine (R04586, EC 3.2.1.52). Catalysed by hexosaminidase: IF132_00435, IF132_18580.
* L-Selenocystathionine <=> Selenohomocysteine. L-Selenocystathionine + H2O <=> Selenohomocysteine + Ammonia + Pyruvate (R04941, EC 4.4.1.13). Catalysed by cysteine-S-conjugate beta-lyase: IF132_21050.
* Selenohomocysteine <=> L-Selenomethionine. Selenohomocysteine + 5-Methyltetrahydropteroyltri-L-glutamate <=> L-Selenomethionine + Tetrahydropteroyltri-L-glutamate (R09365, EC 2.1.1.13). Catalysed by 5-methyltetrahydrofolate--homocysteine methyltransferase: metH.
* L-Selenomethionine <=> Selenomethionyl-tRNA(Met). ATP + L-Selenomethionine + tRNA(Met) <=> AMP + Diphosphate + Selenomethionyl-tRNA(Met) (R04773, EC 6.1.1.10). Catalysed by methionyl-tRNA synthetase: metG (IF132_20405).
* GA2 <=> Lactosylceramide. GA2 + H2O <=> Lactosylceramide + N-Acetyl-D-galactosamine (R03492, EC 3.2.1.52). Catalysed by hexosaminidase: IF132_00435, IF132_18580.
* 2',3'-Cyclic GMP <=> Guanosine 3'-phosphate. 2',3'-Cyclic GMP + H2O <=> Guanosine 3'-phosphate (R05135, EC 3.1.4.16). Catalysed by 2',3'-cyclic-nucleotide 2'-phosphodiesterase / 3'-nucleotidase: cpdB.
* Guanosine 3'-phosphate <=> Guanosine. Guanosine 3'-phosphate + H2O <=> Guanosine + Orthophosphate (R02148, EC 3.1.3.6). Catalysed by 2',3'-cyclic-nucleotide 2'-phosphodiesterase / 3'-nucleotidase: cpdB; 5'/3'-nucleotidase: surE.
* trans-3-Chloroallyl aldehyde <=> trans-3-Chloro-2-propene-1-ol. trans-3-Chloro-2-propene-1-ol + NAD+ <=> trans-3-Chloroallyl aldehyde + NADH + H+ (R05233, EC 1.1.1.1). Catalysed by acetaldehyde dehydrogenase / alcohol dehydrogenase: adhE; alcohol dehydrogenase: yiaY.
* cis-3-Chloroallyl aldehyde <=> cis-3-Chloro-2-propene-1-ol. cis-3-Chloro-2-propene-1-ol + NAD+ <=> cis-3-Chloroallyl aldehyde + NADH + H+ (R05234, EC 1.1.1.1). Catalysed by acetaldehyde dehydrogenase / alcohol dehydrogenase: adhE; alcohol dehydrogenase: yiaY.
* Reduced riboflavin <=> Riboflavin. Reduced riboflavin + NADP+ <=> Riboflavin + NADPH + H+ (R05707, EC 1.5.1.41). Catalysed by NAD(P)H-flavin reductase: fre.
* L-Allothreonine <=> Glycine. L-Allothreonine <=> Glycine + Acetaldehyde (R06171, EC 4.1.2.48). Catalysed by threonine aldolase: ltaE.
* Reduced riboflavin <=> Riboflavin. Reduced riboflavin + NAD+ <=> Riboflavin + NADH + H+ (R09750, EC 1.5.1.41). Catalysed by NAD(P)H-flavin reductase: fre.
* Linamarin <=> Acetone cyanohydrin. Linamarin + H2O <=> Acetone cyanohydrin + beta-D-Glucose (R10040, EC 3.2.1.21). Catalysed by beta-glucosidase: IF132_04740.
* (S)-2-Aminobutanoate <=> 2-Oxobutanoate. (S)-2-Aminobutanoate + 2-Oxoglutarate <=> 2-Oxobutanoate + L-Glutamate (R10991, EC 2.6.1.42). Catalysed by branched-chain amino acid aminotransferase: ilvE.
* (S)-2-Aminobutanoate <=> gamma-L-Glutamyl-L-2-aminobutyrate. ATP + L-Glutamate + (S)-2-Aminobutanoate <=> ADP + Orthophosphate + gamma-L-Glutamyl-L-2-aminobutyrate (R10993, EC 6.3.2.2). Catalysed by glutamate---cysteine ligase: IF132_18275.
* gamma-L-Glutamyl-L-2-aminobutyrate <=> Ophthalmate. ATP + gamma-L-Glutamyl-L-2-aminobutyrate + Glycine <=> ADP + Orthophosphate + Ophthalmate (R10994, EC 6.3.2.3). Catalysed by glutathione synthase: gshB.
* Acyl-[acyl-carrier protein] <=> Acyl phosphate. Acyl-[acyl-carrier protein] + Orthophosphate <=> Acyl phosphate + Acyl-carrier protein (R12240, EC 2.3.1.274). Catalysed by phosphate acyltransferase: plsX (IF132_20460).
* Daidzin <=> Daidzein. Daidzin + H2O <=> Daidzein + beta-D-Glucose (R13051, EC 3.2.1.21). Catalysed by beta-glucosidase: IF132_04740.

[Other genes on the map]
* ccoN (IF132_08260): cytochrome-c oxidase, cbb3-type subunit I [K00404; EC 7.1.1.9]
* ccoO (IF132_08255): cytochrome-c oxidase, cbb3-type subunit II [K00405]
* ccoP (IF132_08245): cytochrome-c oxidase, cbb3-type subunit III [K00406]
* IF132_08250: CcoQ/FixQ family Cbb3-type cytochrome c oxidase assembly chaperone [K00407]
* petA (IF132_12995): ubiquinol-cytochrome c reductase iron-sulfur subunit [K00411; EC 7.1.1.8]
* IF132_12990: cytochrome bc complex cytochrome b subunit [K00412]
* IF132_12985: cytochrome c1 [K00413]
* cydX (IF132_09900): cytochrome bd-I oxidase subunit CydX [K00424; EC 7.1.1.7]
* atpB (IF132_15280): F-type H+-transporting ATPase subunit a [K02108]
* atpF (IF132_15270): F-type H+-transporting ATPase subunit b [K02109]
* atpE (IF132_15275): F-type H+-transporting ATPase subunit c [K02110]
* atpA (IF132_15260): F-type H+/Na+-transporting ATPase subunit alpha [K02111; EC 7.1.2.2, 7.2.2.1]
* atpD (IF132_15250): F-type H+/Na+-transporting ATPase subunit beta [K02112; EC 7.1.2.2, 7.2.2.1]
* atpH (IF132_15265): F-type H+-transporting ATPase subunit delta [K02113]
* atpC (IF132_15245): F-type H+-transporting ATPase subunit epsilon [K02114]
* atpG (IF132_15255): F-type H+-transporting ATPase subunit gamma [K02115]
* cyoC (IF132_05330): cytochrome o ubiquinol oxidase subunit III [K02299]
* cyoD (IF132_05325): cytochrome o ubiquinol oxidase subunit IV [K02300]
* nagB (IF132_01065): glucosamine-6-phosphate deaminase [K02564; EC 3.5.99.6]
* waaF (IF132_14075): lipopolysaccharide heptosyltransferase II [K02843; EC 2.4.99.24]
* torC (IF132_20920): pentaheme c-type cytochrome TorC [K03532]
* torD (IF132_10005): molecular chaperone TorD [K03533]
* mrcB (IF132_18460): penicillin-binding protein 1B [K05365; EC 2.4.99.28, 3.4.16.4]
* mrdA (IF132_11720): penicillin-binding protein 2 [K05515; EC 3.4.16.4]
* IF132_11735: serine hydrolase [K07258; EC 3.4.16.4]
* dacB (IF132_18665): serine-type D-Ala-D-Ala carboxypeptidase/endopeptidase (penicillin-binding protein 4) [K07259; EC 3.4.16.4, 3.4.21.-]

[Modules complete in this genome]
* Valine/isoleucine biosynthesis, pyruvate => valine / 2-oxobutanoate => isoleucine (M00019)
* Serine biosynthesis, glycerate-3P => serine (M00020)
* Cysteine biosynthesis, serine => cysteine (M00021)
* Shikimate pathway, phosphoenolpyruvate + erythrose-4P => chorismate (M00022)
* Tryptophan biosynthesis, chorismate => tryptophan (M00023)
* Phenylalanine biosynthesis, chorismate => phenylpyruvate => phenylalanine (M00024)
* Tyrosine biosynthesis, chorismate => HPP => tyrosine (M00025)
* Riboflavin biosynthesis, plants and bacteria, GTP => riboflavin/FMN/FAD (M00125)
* Tetrahydrofolate biosynthesis, GTP => THF (M00126)
* Fumarate reductase, prokaryotes (M00150)
* Histidine biosynthesis, PRPP => histidine (M00026)
* Ornithine biosynthesis, glutamate => ornithine (M00028)
* Thiamine biosynthesis, prokaryotes, AIR (+ DXP/tyrosine) => TMP/TPP (M00127)
* De novo purine biosynthesis, PRPP + glutamine => IMP (M00048)
* Adenine ribonucleotide biosynthesis, IMP => ADP,ATP (M00049)
* Cytochrome c oxidase, cbb3-type (M00156)
* Polyamine biosynthesis, arginine => ornithine => putrescine (M00134)
* Ectoine biosynthesis, aspartate => ectoine (M00033)
* Deoxyribonucleotide biosynthesis, ADP/GDP/CDP/UDP => dATP/dGTP/dCTP/dUTP (M00053)
* KDO2-lipid A biosynthesis, Raetz pathway, LpxL-LpxM type (M00060)
* CMP-KDO biosynthesis, ribulose-5P => CMP-KDO (M00063)
* ADP-LDmanHep biosynthesis, sedoheptulose-7P => ADP-LDmanHep (M00064)
* Cytochrome bd ubiquinol oxidase (M00153)
* Histidine degradation, histidine => N-formiminoglutamate => glutamate (M00045)
* Succinate dehydrogenase, prokaryotes (M00149)
* Citrate cycle, first carbon oxidation, oxaloacetate => 2-oxoglutarate (M00010)
* Citrate cycle, second carbon oxidation, 2-oxoglutarate => oxaloacetate (M00011)
* Glyoxylate cycle (M00012)
* Glycolysis, core module involving three-carbon compounds (M00002)
* Gluconeogenesis, oxaloacetate => fructose-6P (M00003)
* NAD biosynthesis, aspartate => quinolinate => NAD (M00115)
* Menaquinone biosynthesis, chorismate (+ polyprenyl-PP) => menaquinol (M00116)
* Ubiquinone biosynthesis, prokaryotes, chorismate (+ polyprenyl-PP) => ubiquinol (M00117)
* Glutathione biosynthesis, glutamate => glutathione (M00118)
* Pentose phosphate pathway, non-oxidative phase, fructose-6P => ribose-5P (M00007)
* Entner-Doudoroff pathway, glucose-6P => glyceraldehyde-3P + pyruvate (M00008)
* Proline biosynthesis, glutamate => proline (M00015)
* Lysine biosynthesis, succinyl-DAP pathway, aspartate => lysine (M00016)
* Threonine biosynthesis, aspartate => homoserine => threonine (M00018)
* Coenzyme A biosynthesis, pantothenate => CoA (M00120)
* Heme biosynthesis, plants and bacteria, glutamate => heme (M00121)
* Cobalamin biosynthesis, cobyrinate a,c-diamide => cobalamin (M00122)
* Biotin biosynthesis, pimeloyl-ACP/CoA => biotin (M00123)
* Pyridoxal phosphate biosynthesis, erythrose-4P => pyridoxal-P (M00124)
* Assimilatory sulfate reduction, sulfate => H2S (M00176)
* Cytochrome bc1 complex respiratory unit (M00151)
* Betaine biosynthesis, choline => betaine (M00555)
* Glycine cleavage system (M00621)
* Cytochrome o ubiquinol oxidase (M00417)
* Dissimilatory nitrate reduction, nitrate => ammonia (M00530)
* Isoleucine biosynthesis, threonine => 2-oxobutanoate => isoleucine (M00570)
* F-type ATPase, prokaryotes and chloroplasts (M00157)
* Phosphate acetyltransferase-acetate kinase pathway, acetyl-CoA => acetate (M00579)
* Leucine biosynthesis, 2-oxoisovalerate => 2-oxoisocaproate (M00432)
* Fatty acid biosynthesis, elongation (M00083)
* CAM (Crassulacean acid metabolism), dark (M00168)
* Pyruvate oxidation, pyruvate => acetyl-CoA (M00307)
* beta-Oxidation (M00087)
* Phosphatidylethanolamine (PE) biosynthesis, PA => PS => PE (M00093)
* Glycogen degradation, glycogen => glucose-6P (M00855)
* Glycogen biosynthesis, glucose-1P => glycogen/starch (M00854)
* Lipoic acid biosynthesis, plants and bacteria, octanoyl-ACP => dihydrolipoyl-E2/H (M00881)
* Molybdenum cofactor biosynthesis, GTP => molybdenum cofactor (M00880)
* Proline degradation, proline => glutamate (M00970)
* UDP-GlcNAc biosynthesis, prokaryotes, Fru-6P => UDP-GlcNAc (M00909)
* UDP-MurNAc biosynthesis, Fru-6P => UDP-MurNAc (M00995)
* PreQ1 biosynthesis, GTP => 7-Aminomethyl-7-deazaguanine (M00988)
* Methylcitrate cycle (M00982)

[Related pathways]
* Glycolysis / Gluconeogenesis; Citrate cycle (TCA cycle); Pentose phosphate pathway; Pentose and glucuronate interconversions; Fructose and mannose metabolism; Galactose metabolism; Fatty acid biosynthesis; Fatty acid degradation; Ubiquinone and other terpenoid-quinone biosynthesis; Oxidative phosphorylation; Arginine biosynthesis; Purine metabolism; Pyrimidine metabolism; Alanine, aspartate and glutamate metabolism; Glycine, serine and threonine metabolism; Monobactam biosynthesis; Cysteine and methionine metabolism; Valine, leucine and isoleucine degradation; Valine, leucine and isoleucine biosynthesis; Lysine biosynthesis; Lysine degradation; Arginine and proline metabolism; Carbapenem biosynthesis; Histidine metabolism; Tyrosine metabolism; Phenylalanine metabolism; Chlorocyclohexane and chlorobenzene degradation; Benzoate degradation; Fluorobenzoate degradation; Tryptophan metabolism; Phenylalanine, tyrosine and tryptophan biosynthesis; Novobiocin biosynthesis; beta-Alanine metabolism; Taurine and hypotaurine metabolism; Selenocompound metabolism; Cyanoamino acid metabolism; D-Amino acid metabolism; Glutathione metabolism; Starch and sucrose metabolism; Other glycan degradation; Amino sugar and nucleotide sugar metabolism; Streptomycin biosynthesis; Polyketide sugar unit biosynthesis; Acarbose and validamycin biosynthesis; Lipopolysaccharide biosynthesis; O-Antigen nucleotide sugar biosynthesis; Exopolysaccharide biosynthesis; Peptidoglycan biosynthesis; Teichoic acid biosynthesis; Glycerolipid metabolism; Inositol phosphate metabolism; Glycerophospholipid metabolism; alpha-Linolenic acid metabolism; Sphingolipid metabolism; Pyruvate metabolism; Toluene degradation; Chloroalkane and chloroalkene degradation; Naphthalene degradation; Aminobenzoate degradation; Glyoxylate and dicarboxylate metabolism; Nitrotoluene degradation; Propanoate metabolism; Styrene degradation; Butanoate metabolism; C5-Branched dibasic acid metabolism; One carbon pool by folate; Methane metabolism; Carbon fixation by Calvin cycle; Other carbon fixation pathways; Thiamine metabolism; Riboflavin metabolism; Vitamin B6 metabolism; Nicotinate and nicotinamide metabolism; Pantothenate and CoA biosynthesis; Biotin metabolism; Lipoic acid metabolism; Folate biosynthesis; Porphyrin metabolism; Terpenoid backbone biosynthesis; Pinene, camphor and geraniol degradation; Nitrogen metabolism; Sulfur metabolism; Caprolactam degradation; Degradation of flavonoids; Biosynthesis of various plant secondary metabolites; Biosynthesis of unsaturated fatty acids
